# Nitrogen metabolism - Pseudomonas sp. W03
KEGG pathway pswo00910
Organism: Pseudomonas sp. W03 (Prokaryotes > Bacteria > other Gammaproteobacteria > Pseudomonas)
Projected from a reference pathway through KEGG orthologs, so not all of it need apply to this organism.
Class: Metabolism > Energy metabolism

[Assimilatory nitrate reduction, nitrate => ammonia (module M00531, complete in this genome)]
1. Nitrate <=> Nitrite. Nitrite + Acceptor + H2O <=> Nitrate + Reduced acceptor (R00798, EC 1.7.99.-). Catalysed by nitrate reductase / nitrite oxidoreductase, alpha subunit: SD196_21630; nitrate reductase / nitrite oxidoreductase, beta subunit: narH (SD196_21625); assimilatory nitrate reductase catalytic subunit: SD196_10790; nitrate reductase gamma subunit: narI (SD196_21615); nitrate reductase (cytochrome): napA (SD196_09650); nitrate reductase (cytochrome), electron transfer subunit: SD196_09645.
2. Nitrite => Ammonia. Ammonia + 3 NAD+ + 2 H2O <=> Nitrite + 3 NADH + 3 H+ (R00787, EC 1.7.1.4). Catalysed by nitrite reductase [NAD(P)H] small subunit: nirD (SD196_10795), SD196_14895; nitrite reductase [NAD(P)H] large subunit: nirB (SD196_10800). Alternatively: Ammonia + 3 NADP+ + 2 H2O <=> Nitrite + 3 NADPH + 3 H+ (R00789, EC 1.7.1.4). Catalysed by nitrite reductase [NAD(P)H] small subunit: nirD, SD196_14895; nitrite reductase [NAD(P)H] large subunit: nirB.

[Denitrification, nitrate => nitrogen (module M00529, partly present)]
1. Nitrate <=> Nitrite. Reaction R00798 (SD196_21630, narH, SD196_10790, narI, napA, SD196_09645), as in step 1 of module M00531.
  Alternative to step 1: Nitrate => Nitrite. 2 Ferrocytochrome + Nitrate <=> 2 Ferricytochrome + Nitrite + H2O (R03071, EC 1.9.6.1). Catalysed by nitrate reductase (cytochrome): napA.
2. Nitrite => Nitric oxide. Nitric oxide + H2O + Ferricytochrome c <=> Nitrite + Ferrocytochrome c + H+ (R00783, EC 1.7.2.1). Catalysed by nitrite reductase (NO-forming): nirK (SD196_27005). Alternatively: Nitric oxide + H2O + Oxidized azurin <=> Nitrite + Reduced azurin + H+ (R00785, EC 1.7.2.1). Catalysed by nitrite reductase (NO-forming): nirK.
3. Nitric oxide => Nitrous oxide. 2 Nitric oxide + 2 Ferrocytochrome c + 2 H+ <=> Nitrous oxide + 2 Ferricytochrome c + H2O (R00294, EC 1.7.2.5). Catalysed by nitric oxide reductase subunit C: SD196_27045; nitric oxide reductase subunit B: SD196_27040.
4. Nitrous oxide => Nitrogen. Reaction R02804. No gene is listed for this step.

[Further reactions]
  Nitrate => Nitrite. Nitrate + Hydroquinone <=> Nitrite + Quinone + H2O (R09497, EC 1.7.5.1). Catalysed by nitrate reductase / nitrite oxidoreductase, alpha subunit: SD196_21630; nitrate reductase / nitrite oxidoreductase, beta subunit: narH; nitrate reductase gamma subunit: narI.
  Carbamoyl phosphate => Carbamate. ATP + Carbamate <=> ADP + Carbamoyl phosphate (R01395, EC 2.7.2.2). Catalysed by carbamate kinase: arcC (SD196_25540).
  Ammonia => L-Glutamine. ATP + L-Glutamate + Ammonia <=> ADP + Orthophosphate + L-Glutamine (R00253, EC 6.3.1.2). Catalysed by glutamine synthetase: SD196_02500, SD196_08710, SD196_11880, SD196_13540, SD196_17565, glnA (SD196_25225), SD196_25940, SD196_25950, SD196_27110.
  L-Glutamate <=> Ammonia. L-Glutamate + NAD+ + H2O <=> 2-Oxoglutarate + Ammonia + NADH + H+ (R00243, EC 1.4.1.2). Catalysed by glutamate dehydrogenase: SD196_19055.
  L-Glutamate <=> Ammonia. L-Glutamate + NADP+ + H2O <=> 2-Oxoglutarate + Ammonia + NADPH + H+ (R00248, EC 1.4.1.13, 1.4.1.4). Catalysed by glutamate dehydrogenase (NADP+): gdhA (SD196_04345); glutamate synthase (NADPH) large chain: gltB (SD196_24850); glutamate synthase (NADPH) small chain: SD196_24845.
  L-Glutamine => L-Glutamate. 2 L-Glutamate + NADP+ <=> L-Glutamine + 2-Oxoglutarate + NADPH + H+ (R00114, EC 1.4.1.13). Catalysed by glutamate synthase (NADPH) large chain: gltB; glutamate synthase (NADPH) small chain: SD196_24845.
  CO2 => HCO3-. HCO3- + H+ <=> CO2 + H2O (R10092, EC 4.2.1.1). Catalysed by carbonic anhydrase: SD196_00560, can (SD196_22925).
  2-Nitropropane => Nitrite. Ethylnitronate + Oxygen + Reduced FMN <=> Acetaldehyde + Nitrite + FMN + H2O (R00025, EC 1.13.12.16). Catalysed by nitronate monooxygenase: SD196_02860, SD196_15030.

[Other genes on the map]
  SD196_10810: nitrate/nitrite transporter [K02575]
  SD196_21635: NarK family nitrate/nitrite MFS transporter [K02575]
  SD196_21640: nitrate/nitrite transporter [K02575]

[Modules complete in this genome]
  Assimilatory nitrate reduction, nitrate => ammonia (M00531)
